One subsystem of Mada85 (Talon-Jost/SynCom), a genome-scale metabolic model of an organism or community that the file does not name: 5 reactions and 7 genes.

1. L-Glutamine amidohydrolase, EC 3.5.1.38, 3.5.1.2
   H2O + L-Glutamine -> NH3 + L-Glutamate  (cytosol)
   Genes: gnl_DSMZ_unitig_0_quiver_consensus_1519761_1520339 and gnl_DSMZ_unitig_0_quiver_consensus_1910812_1910180 and gnl_DSMZ_unitig_0_quiver_consensus_233039_233695

2. D-Glutamine amidohydrolase, EC 3.5.1.38, 3.5.1.2
   H2O + D-Glutamine -> NH3 + D-Glutamate  (cytosol)
   Genes: gnl_DSMZ_unitig_0_quiver_consensus_1519761_1520339 and gnl_DSMZ_unitig_0_quiver_consensus_1910812_1910180 and gnl_DSMZ_unitig_0_quiver_consensus_233039_233695

3. L-Aspartate:tRNA(Asp) ligase (AMP-forming), EC 6.1.1.23
   ATP + L-Aspartate + tRNA(Asp) <-> PPi + H+ + AMP + L-Aspartyl-tRNA(Asp)  (cytosol)
   Genes: gnl_DSMZ_unitig_0_quiver_consensus_1868968_1867187

4. L-Aspartate:tRNAAsn ligase (AMP-forming), EC 6.1.1.23
   ATP + L-Aspartate + tRNA(Asn) -> PPi + H+ + AMP + Asp-tRNA(Asn)  (cytosol)
   Genes: gnl_DSMZ_unitig_0_quiver_consensus_1868968_1867187

5. asparaginyl-tRNA synthase (glutamine-hydrolysing), EC 6.3.5.6
   2 H2O + ATP + L-Glutamine + Asp-tRNA(Asn) -> Phosphate + 2 H+ + ADP + L-Glutamate + L-Asparagine + tRNA(Asn)  (cytosol)
   Genes: (gnl_DSMZ_unitig_0_quiver_consensus_3163446_3162106 or gnl_DSMZ_unitig_0_quiver_consensus_922326_923804) and gnl_DSMZ_unitig_0_quiver_consensus_923877_924740

Genes: gnl_DSMZ_unitig_0_quiver_consensus_1519761_1520339, gnl_DSMZ_unitig_0_quiver_consensus_1910812_1910180, gnl_DSMZ_unitig_0_quiver_consensus_233039_233695, gnl_DSMZ_unitig_0_quiver_consensus_1868968_1867187, gnl_DSMZ_unitig_0_quiver_consensus_3163446_3162106, gnl_DSMZ_unitig_0_quiver_consensus_922326_923804, gnl_DSMZ_unitig_0_quiver_consensus_923877_924740

Subsystem: L-asparagine biosynthesis III (tRNA-dependent)